One subsystem of Path2Models BMID000000141110, a genome-scale metabolic model of Laribacter hongkongensis (strain HLHK9): 9 reactions and 9 genes.
The model assigns no subsystems; reactions are grouped by the KEGG pathway of their KEGG reaction, so a group may be only a fragment of its pathway. Arrows are two-way because the pipeline did not curate directions.

- H(+) + NADH(2-) + (2E)-Octadecenoyl-[acp] ⇌ Octadecanoyl-[acyl-carrier protein] + NAD(+) in the intracellular. R07765 (EC 1.3.1.93), encoded by LHK_01853.
- H2O + (2E)-Octadecenoyl-[acp] ⇌ 3-Hydroxyoctadecanoyl-[acp] in the intracellular. R07764 (EC 4.2.1.134), encoded by LHK_02280.
- H(+) + 3-Oxostearoyl-[acp] + NADPH ⇌ 3-Hydroxyoctadecanoyl-[acp] + NADP(+) in the intracellular. R07763 (EC 1.1.1.100), encoded by LHK_00570 or LHK_00699.
- H(+) + 3-oxooctadecanoyl-CoA(4-) + NADPH ⇌ 3-hydroxyoctadecanoyl-CoA(4-) + NADP(+) in the intracellular. R07759 (EC 1.1.1.-, 1.1.1.211, 1.1.1.330), encoded by LHK_00570 or LHK_00699.
- H2O + trans-2-octadecenoyl-CoA(4-) ⇌ 3-hydroxyoctadecanoyl-CoA(4-) in the intracellular. R07760 (EC 4.2.1.-, 4.2.1.134, 4.2.1.17, 4.2.1.74), no gene assigned.
- CO(2) + 3-Oxostearoyl-[acp] + holo-[acyl-carrier protein] ⇌ carboxyacetyl-[acyl-carrier protein] + palmitoyl-[acyl-carrier protein] in the intracellular. R07762 (EC 2.3.1.179, 2.3.1.199, 2.3.1.41), encoded by LHK_00568.
- H2O + oleoyl-CoA(4-) ⇌ H(+) + CoA + oleate in the intracellular. Oleoyl-CoA hydrolase (EC 3.1.2.-, 3.1.2.2, 3.1.2.20), encoded by LHK_02196.
- H2O + stearoyl-CoA(4-) ⇌ H(+) + CoA + stearate in the intracellular. Stearoyl-CoA hydrolase (EC 3.1.2.2, 3.1.2.20), encoded by LHK_02196.
- H2O + palmitoyl-CoA ⇌ H(+) + palmitate + CoA in the intracellular. Palmitoyl-CoA hydrolase (EC 3.1.2.2, 3.1.2.22), encoded by LHK_02196 or LHK_00209 or LHK_00715 or LHK_01931.

Subsystem: Biosynthesis of unsaturated fatty acids